Porphyrin and chlorophyll metabolism in Thomasclavelia spiroformis DSM 1552
Subsystem of . (ModelSEED/MicrobiomeNotebooks), a genome-scale metabolic model of Thomasclavelia spiroformis DSM 1552. It holds 8 reactions and 1 gene.
The model file names no subsystems; reactions are grouped by the subsystem or pathway that their identifiers have in BiGG, VMH, KEGG or MetaCyc, so a group may be only a fragment of its pathway.

- ATP + H+ + Cob(I)yrinate diamide → Triphosphate + Adenosyl cobyrinate diamide in the cytosol. ATP:cob(I)yrinic acid-a,c-diamide Cobeta-adenosyltransferase (EC 2.5.1.17), encoded by IKAFOJ_09115.
- ATP + Cbl ⇌ Calomide + Triphosphate in the cytosol. ATP:cob(I)alamin Co-beta-adenosyltransferase (EC 2.5.1.17), encoded by IKAFOJ_09115.
- ATP + H+ + Cobinamide → Triphosphate + Adenosyl cobinamide in the cytosol. ATP:cobinamide Cobeta-adenosyltransferase (EC 2.5.1.17), encoded by IKAFOJ_09115.
- ATP + Adenosyl cobinamide → Adenosyl cobinamide phosphate + ADP + H+ in the cytosol. Adenosyl cobinamide kinase (EC 2.7.1.156), no gene assigned.
- GTP + Adenosyl cobinamide phosphate → Adenosylcobinamide-GDP + PPi + H+ in the cytosol. Adenosyl cobinamide phosphate guanyltransferase (EC 2.7.7.62), no gene assigned.
- alpha-Ribazole + Adenosylcobinamide-GDP → H+ + GMP + Calomide in the cytosol. Adenosylcobalamin 5'-phosphate synthase (EC 2.7.8.26), no gene assigned.
- Nicotinate ribonucleotide + Dimethylbenzimidazole → H+ + Niacin + alpha-Ribazole 5'-phosphate in the cytosol. Nicotinate-nucleotide:dimethylbenzimidazole phospho-D-ribosyltransferase (EC 2.4.2.21), no gene assigned.
- alpha-Ribazole 5'-phosphate + H2O → alpha-Ribazole + Phosphate in the cytosol. alpha-ribazole 5-phosphate phosphatase (EC 3.1.3.73), no gene assigned.